A KEGG organism pathway
Organism: Chlamydia trachomatis L2b/Canada2 (Prokaryotes > Bacteria > Chlamydiota > Chlamydia)
Derived from the reference map by orthology, which does not show that the pathway is active here.

Genes:
  L2BCAN2_00537: preprotein translocase subunit SecY [K03076]
  L2BCAN2_00327: preprotein translocase subunit SecE [K03073]
  L2BCAN2_00364: preprotein translocase subunit SecG [K03075]
  L2BCAN2_00468: bifunctional preprotein translocase subunit SecD/SecF [K12257]
  L2BCAN2_00785: preprotein translocase subunit YajC [K03210]
  L2BCAN2_00257: putative inner membrane protein translocase component YidC [K03217]
  L2BCAN2_00741: preprotein translocase subunit SecA [K03070; EC 7.4.2.8]
  L2BCAN2_00027: signal recognition particle protein [K03106; EC 3.6.5.4]
  L2BCAN2_00872: signal recognition particle-docking protein FtsY [K03110]
  L2BCAN2_00022: signal peptidase I [K03100; EC 3.4.21.89]
  L2BCAN2_00423: lipoprotein signal peptidase [K03101; EC 3.4.23.36]

This pathway is Protein export - Chlamydia trachomatis L2b/Canada2.
KEGG pathway ctln03060
Class: Genetic Information Processing > Folding, sorting and degradation

The protein export is the active transport of proteins from the cytoplasm to the exterior of the cell, or to the periplasmic compartment in Gram-negative bacteria. The sec dependent pathway is the general protein export system that transports newly synthesized proteins into or across the cell membrane. The translocation channel is formed from a conserved trimeric membrane protein complex, called the Sec61/SecY complex. The twin-arginine translocation (Tat) pathway is another protein transport system that transports folded proteins in bacteria, archaea, and chloroplasts. Many Tat systems comprise three functionally different membrane proteins, TatA, TatB, and TatC, but TatA and TatE seem to have overlapping functions, with TatA having by far the more important role.
